AGORA2 Acinetobacter baumannii AB TG2023: Others
Organism: Acinetobacter baumannii AB TG2023
4 reactions and 7 genes.

1. Malonate decarboxylase (MALDC), EC 4.1.1.89
   Malonate + H+ -> Acetate + CO2  (cytosol)
   Genes: B773_RS0118320 and unknown gene and B773_RS0118330 and unknown gene and B773_RS0118340 and B773_RS0118335 and unknown gene
   MetaNetX MNXR8903

2. NADPH protein-disulfide oxidoreductase (PRODTHLOX)
   NADP+ + Protein dithiol <-> H+ + NADPH + Protein disulfide  (cytosol)
   Genes: B773_RS0110365
   MetaNetX MNXR7442

3. Tricarballylate oxidase (TCBO)
   Ubiquinone-8 + Tricarballylate -> cis-Aconitate + Ubiquinol-8  (cytosol)
   Genes: unknown gene and B773_RS0100775
   MetaNetX MNXR80843

4. Peptide-methionine thioredoxin-disulfide S-oxidoreductase (TRDOXOX)
   H2O + Peptide-L-methionine + Oxidized thioredoxin <-> Peptide-L-methionine (R)-S-oxide + Reduced thioredoxin  (cytosol)
   Genes: B773_RS0114955
   MetaNetX MNXR85179